Lactobacillus plantarum strain D13 (Tjmoutinho/Lactobacillus): Glycerolipid metabolism
Organism: Lactiplantibacillus plantarum
3 reactions and 8 genes.
The model file names no subsystems; reactions are grouped by the subsystem or pathway that their identifiers have in BiGG, VMH, KEGG or MetaCyc, so a group may be only a fragment of its pathway.

- ATP + Glycerol ⇌ ADP + H+ + Glycerol-3-phosphate in the cytosol. ATP:glycerol 3-phosphotransferase (EC 2.7.1.30), encoded by 1590_._594_._peg_._1063 or 1590_._594_._peg_._207.
- NAD + Glycerol ⇌ NADH + H+ + D-Glyceraldehyde in the cytosol. Glycerol:NAD+ oxidoreductase (EC 1.1.1.-, 1.1.1.1, 1.1.1.21), encoded by 1590_._594_._peg_._1921 or 1590_._594_._peg_._242 or 1590_._594_._peg_._2449 or 1590_._594_._peg_._313 or 1590_._594_._peg_._467.
- NAD + 1,3-Propanediol ⇌ NADH + H+ + 3-Hydroxypropanal in the cytosol. propane-1,3-diol:NAD+ 1-oxidoreductase (EC 1.1.1.202), encoded by 1590_._594_._peg_._314 or 1590_._594_._peg_._314.

Genes: 1590_._594_._peg_._1063, 1590_._594_._peg_._207, 1590_._594_._peg_._1921, 1590_._594_._peg_._242, 1590_._594_._peg_._2449, 1590_._594_._peg_._313, 1590_._594_._peg_._467, 1590_._594_._peg_._314